One subsystem of 1262777.0 (lanl/friendlyNets), a genome-scale metabolic model of Clostridium sp. CAG:167: 9 reactions and 4 genes.
The model file names no subsystems; reactions are grouped by the subsystem or pathway that their identifiers have in BiGG, VMH, KEGG or MetaCyc, so a group may be only a fragment of its pathway.

1. ATP:2-amino-4-hydroxy-6-hydroxymethyl-7,8-dihydropteridine 6'-pyrophosphotransferase, EC 2.7.6.3
   6-hydroxymethyl dihydropterin + ATP → AMP + H+ + 2-Amino-4-hydroxy-6-hydroxymethyl-7-8-dihydropteridinediphosphate  (cytosol)
   Genes: CCZ90166.1

2. 2-amino-4-hydroxy-6-hydroxymethyl-7,8-dihydropteridine-diphosphate:4-aminobenzoate 2-amino-4-hydroxydihydropteridine-6-methenyltransferase, EC 2.5.1.15
   ABEE + 2-Amino-4-hydroxy-6-hydroxymethyl-7-8-dihydropteridinediphosphate → PPi + H+ + Dihydropteroate  (cytosol)
   Genes: CCZ90167.1 or CCZ90166.1

3. 2-amino-4-hydroxy-6-hydroxymethyl-7,8-dihydropteridine:4-aminobenzoate 2-amino-4-hydroxydihydropteridine-6-methenyltransferase, EC 2.5.1.15
   ABEE + 6-hydroxymethyl dihydropterin ⇌ H2O + Dihydropteroate  (cytosol)
   Genes: CCZ90167.1 or CCZ90166.1

4. 7,8-dihydropteroate:L-glutamate ligase (ADP-forming), EC 6.3.2.12, 6.3.2.17
   ATP + L-Glutamate + Dihydropteroate → ADP + Phosphate + H+ + Dihydrofolate  (cytosol)
   Genes: CCZ90170.1 and CCZ90170.1

5. GTP 8,9-hydrolase, EC 3.5.4.16
   H2O + GTP → Formamidopyrimidine nucleoside triphosphate  (cytosol)
   Genes: CCZ90168.1

6. formamidopyrimidine nucleoside triphosphate amidohydrolase, EC 3.5.4.16
   Formamidopyrimidine nucleoside triphosphate + H2O ⇌ 2,5-Diaminopyrimidine nucleoside triphosphate + Formate + H+  (cytosol)
   Genes: CCZ90168.1

7. 2,5-Diaminopyrimidine nucleoside triphosphate mutase, EC 3.5.4.16
   2,5-Diaminopyrimidine nucleoside triphosphate ⇌ 2,5-Diamino-6-(5'-triphosphoryl-3',4'-trihydroxy-2'-oxopentyl)- amino-4-oxopyrimidine  (cytosol)
   Genes: CCZ90168.1

8. 2-Amino-4-hydroxy-6-(erythro-1,2,3-trihydroxypropyl) dihydropteridine triphosphate hydrolase, EC 3.5.4.16
   2,5-Diamino-6-(5'-triphosphoryl-3',4'-trihydroxy-2'-oxopentyl)- amino-4-oxopyrimidine → 7,8-Dihydroneopterin 3'-triphosphate + H2O  (cytosol)
   Genes: CCZ90168.1

9. Tetrahydrofolate:L-glutamate gamma-ligase (ADP-forming), EC 6.3.2.17
   ATP + L-Glutamate + Tetrahydrofolate → THF-L-glutamate + ADP + Phosphate + H+  (cytosol)
   Genes: CCZ90170.1

Genes: CCZ90167.1, CCZ90166.1, CCZ90168.1, CCZ90170.1

Subsystem: Folate biosynthesis